. (ModelSEED/MicrobiomeNotebooks): Pentose and glucuronate interconversions
Organism: Clostridium sp. ATCC 29733
4 reactions and 3 genes.
The model file names no subsystems; reactions are grouped by the subsystem or pathway that their identifiers have in BiGG, VMH, KEGG or MetaCyc, so a group may be only a fragment of its pathway.

- ATP + D-Lyxulose -> ADP + H+ + D-Xylulose5-phosphate in the cytosol. ATP:D-xylulose 5-phosphotransferase (EC 2.7.1.17), encoded by LBOGMJ_10985.
- UTP + Glucose-1-phosphate -> PPi + UDP-glucose in the cytosol. UTP:alpha-D-glucose-1-phosphate uridylyltransferase (EC 2.7.7.9), encoded by LBOGMJ_07085.
- H2O + 2 NAD + UDP-glucose -> 2 NADH + 3 H+ + UDPglucuronate in the cytosol. UDP-glucose:NAD+ 6-oxidoreductase (EC 1.1.1.22), no gene assigned.
- NADP + L-Lyxitol <-> NADPH + H+ + L-Arabinose in the cytosol. L-Arabitol:NADP+ 1-oxidoreductase (EC 1.1.1.21), encoded by LBOGMJ_08275.

Genes: LBOGMJ_10985, LBOGMJ_07085, LBOGMJ_08275